A KEGG organism pathway
Organism: Nitrospina watsonii (Prokaryotes > Bacteria > Nitrospinota > Nitrospina)
Projected from a reference pathway through KEGG orthologs, so not all of it need apply to this organism.

Reaction sequence 1
(1) Nitrate => Nitrite. Nitrite + Acceptor + H2O <=> Nitrate + Reduced acceptor (R00798, EC 1.7.99.-). Catalysed by nitrate reductase / nitrite oxidoreductase, alpha subunit: nxrA (NSPWAT_0743), nxrA (NSPWAT_2840); nitrate reductase / nitrite oxidoreductase, beta subunit: nxrB (NSPWAT_0744), nxrB (NSPWAT_2008), nxrB (NSPWAT_2839).
(2) Nitrite => Ammonia. Ammonia + 2 H2O + 6 Oxidized ferredoxin <=> Nitrite + 6 Reduced ferredoxin + 6 H+ (R00790, EC 1.7.7.1). Catalysed by ferredoxin-nitrite reductase: nirA (NSPWAT_0166).

Further reactions
* Nitrite => Nitric oxide. Nitric oxide + H2O + Ferricytochrome c <=> Nitrite + Ferrocytochrome c + H+ (R00783, EC 1.7.2.1). Catalysed by nitrite reductase (NO-forming): aniA (NSPWAT_0409), nirK (NSPWAT_0763).
* Nitrite => Nitric oxide. Nitric oxide + H2O + Oxidized azurin <=> Nitrite + Reduced azurin + H+ (R00785, EC 1.7.2.1). Catalysed by nitrite reductase (NO-forming): aniA, nirK.
* Nitrate => Nitrite. Nitrate + Hydroquinone <=> Nitrite + Quinone + H2O (R09497, EC 1.7.5.1). Catalysed by nitrate reductase / nitrite oxidoreductase, alpha subunit: nxrA; nitrate reductase / nitrite oxidoreductase, beta subunit: nxrB.

This pathway is Nitrogen cycle - Nitrospina watsonii.
KEGG pathway nwt01310
Class: Pathway map
